Pathway: Tyrosine metabolism - Yersinia pestis Antiqua (biovar Antiqua)
KEGG pathway ypa00350
Organism: Yersinia pestis Antiqua (biovar Antiqua) (Prokaryotes > Bacteria > Enterobacteria > Yersinia)
Genes are placed on KEGG's reference pathway by orthology. The organism may not use every step.
Class: Metabolism > Amino acid metabolism

Homoprotocatechuate degradation, homoprotocatechuate => 2-oxohept-3-enedioate (module M00533, complete in this genome):
1. 3,4-Dihydroxyphenylacetate <=> 2-Hydroxy-5-carboxymethylmuconate semialdehyde. 3,4-Dihydroxyphenylacetate + Oxygen <=> 2-Hydroxy-5-carboxymethylmuconate semialdehyde (R03303, EC 1.13.11.15). Catalysed by 3,4-dihydroxyphenylacetate 2,3-dioxygenase: YPA_1136.
2. 2-Hydroxy-5-carboxymethylmuconate semialdehyde <=> 5-Carboxymethyl-2-hydroxymuconate. 2-Hydroxy-5-carboxymethylmuconate semialdehyde + NAD+ + H2O <=> 5-Carboxymethyl-2-hydroxymuconate + NADH + H+ (R04418, EC 1.2.1.60). Catalysed by 5-carboxymethyl-2-hydroxymuconic-semialdehyde dehydrogenase: YPA_1135.
3. 5-Carboxymethyl-2-hydroxymuconate <=> 5-Carboxy-2-oxohept-3-enedioate (R04379, EC 5.3.3.10). Catalysed by 5-carboxymethyl-2-hydroxymuconate isomerase: YPA_1137.
4. 5-Carboxy-2-oxohept-3-enedioate => 2-Hydroxyhepta-2,4-dienedioate. 5-Carboxy-2-oxohept-3-enedioate <=> 2-Hydroxyhepta-2,4-dienedioate + CO2 (R04380, EC 4.1.1.68). Catalysed by 5-oxopent-3-ene-1,2,5-tricarboxylate decarboxylase / 2-hydroxyhepta-2,4-diene-1,7-dioate isomerase: YPA_1133, YPA_1134.
5. 2-Hydroxyhepta-2,4-dienedioate <=> 2-Oxohept-3-enedioate. 2-Oxohept-3-enedioate <=> 2-Hydroxyhepta-2,4-dienedioate (R04134, EC 5.3.3.-). Catalysed by 5-oxopent-3-ene-1,2,5-tricarboxylate decarboxylase / 2-hydroxyhepta-2,4-diene-1,7-dioate isomerase: YPA_1133, YPA_1134.

Further reactions:
- L-Tyrosine <=> 3-(4-Hydroxyphenyl)pyruvate. L-Tyrosine + 2-Oxoglutarate <=> 3-(4-Hydroxyphenyl)pyruvate + L-Glutamate (R00734, EC 2.6.1.1, 2.6.1.57, 2.6.1.9). Catalysed by aspartate aminotransferase: YPA_0704; histidinol-phosphate aminotransferase: YPA_0843; aromatic-amino-acid transaminase: YPA_3963.
- 3,4-Dihydroxy-L-phenylalanine => Dopamine. 3,4-Dihydroxy-L-phenylalanine <=> Dopamine + CO2 (R02080, EC 4.1.1.28). Catalysed by aromatic-L-amino-acid/L-tryptophan decarboxylase: YPA_0905.
- L-Tyrosine => Tyramine. L-Tyrosine <=> Tyramine + CO2 (R00736, EC 4.1.1.28). Catalysed by aromatic-L-amino-acid/L-tryptophan decarboxylase: YPA_0905.
- 4-Hydroxyphenylacetate => 3,4-Dihydroxyphenylacetate. 4-Hydroxyphenylacetate + Oxygen + NADH + H+ <=> 3,4-Dihydroxyphenylacetate + NAD+ + H2O (R02698, EC 1.14.14.9). Catalysed by 4-hydroxyphenylacetate 3-monooxygenase: YPA_1141; flavin reductase (NADH): YPA_1142.
- 2-Hydroxyhepta-2,4-dienedioate => 2,4-Dihydroxyhept-2-enedioate. 2-Hydroxyhepta-2,4-dienedioate + H2O <=> 2,4-Dihydroxyhept-2-enedioate (R06897, EC 4.2.1.-). Catalysed by 2-oxo-hept-3-ene-1,7-dioate hydratase: YPA_1138.
- 2,4-Dihydroxyhept-2-enedioate => Succinate semialdehyde. Succinate semialdehyde + Pyruvate <=> 2,4-Dihydroxyhept-2-enedioate (R01647, EC 4.1.2.52). Catalysed by 4-hydroxy-2-oxoheptanedioate aldolase: YPA_1139.
- Succinate semialdehyde => Succinate. Succinate semialdehyde + NAD+ + H2O <=> Succinate + NADH + H+ (R00713, EC 1.2.1.16). Catalysed by succinate-semialdehyde dehydrogenase / glutarate-semialdehyde dehydrogenase: YPA_1008, YPA_3700.
- Succinate semialdehyde => Succinate. Succinate semialdehyde + NADP+ + H2O <=> Succinate + NADPH + H+ (R00714, EC 1.2.1.16, 1.2.1.79). Catalysed by succinate-semialdehyde dehydrogenase / glutarate-semialdehyde dehydrogenase: YPA_1008, YPA_3700.
- 2-Oxohept-3-enedioate => 2,4-Dihydroxyhept-2-enedioate. 2-Oxohept-3-enedioate + H2O <=> 2,4-Dihydroxyhept-2-enedioate (R04132, EC 4.2.1.-). Catalysed by 2-oxo-hept-3-ene-1,7-dioate hydratase: YPA_1138.
- 3-Hydroxyphenylacetate => 3,4-Dihydroxyphenylacetate. 3-Hydroxyphenylacetate + Oxygen + NADH + H+ <=> 3,4-Dihydroxyphenylacetate + NAD+ + H2O (R03299, EC 1.14.14.9). Catalysed by 4-hydroxyphenylacetate 3-monooxygenase: YPA_1141; flavin reductase (NADH): YPA_1142.
- 3,4-Dihydroxyphenylethyleneglycol <=> 3,4-Dihydroxymandelaldehyde. 3,4-Dihydroxyphenylethyleneglycol + NAD+ <=> 3,4-Dihydroxymandelaldehyde + NADH + H+ (R04880, EC 1.1.1.1). Catalysed by S-(hydroxymethyl)glutathione dehydrogenase / alcohol dehydrogenase: YPA_0797; acetaldehyde dehydrogenase / alcohol dehydrogenase: YPA_1537.

Modules complete in this genome:
- Homoprotocatechuate degradation, homoprotocatechuate => 2-oxohept-3-enedioate (M00533)
